One subsystem of AGORA2 Lactobacillus paraplantarum DSM 10667, a genome-scale metabolic model of Lactobacillus paraplantarum DSM 10667, version 2.01: 16 reactions and 13 genes.
Reactions are grouped by the subsystem they have in other AGORA2 strains.

1. Maltodextrin glucosidase (dextrin), EC 3.2.1.20
   Dextrin + 5 H2O -> 6 D-glucose  (cytoplasm)
   Genes: FD48_RS03395 or FD48_RS03380 or FD48_RS03310

2. Maltose phosphorylase, EC 2.4.1.8
   Maltose + phosphate <-> beta D-Glucose 1-phosphate + D-glucose  (cytoplasm)
   Genes: (FD48_RS14370 or FD48_RS14290 or FD48_RS01590 or FD48_RS12750 or FD48_RS03345) and (FD48_RS14290 or FD48_RS14370 or FD48_RS12750 or FD48_RS01590 or FD48_RS03345)

3. alpha,alpha-Trehalose:orthophosphate beta-D-glucosyltransferase, EC 2.4.1.64
   phosphate + Trehalose <-> beta D-Glucose 1-phosphate + D-glucose  (cytoplasm)
   Genes: (FD48_RS12750 or FD48_RS01590 or FD48_RS14370 or FD48_RS14290 or FD48_RS03345) and (FD48_RS14290 or FD48_RS14370 or FD48_RS01590 or FD48_RS12750 or FD48_RS03345)

4. beta-fructofuranosidase, EC 3.2.1.26
   H2O + Sucrose 6-phosphate -> D-Fructose + D-Glucose 6-phosphate  (cytoplasm)

5. trehalose 6-phosphate:phosphate b-D-glucosyltransferase, EC 2.4.1.216
   phosphate + alpha,alpha-Trehalose 6-phosphate <-> D-Glucose 1-phosphate + D-Glucose 6-phosphate  (cytoplasm)
   Genes: FD48_RS09535

6. glycogen synthase (ADPGlc), EC 2.4.1.21
   ADP alpha-D-glucoside(2-) -> ADP + Glycogen + H+  (cytoplasm)
   Genes: FD48_RS09560

7. glycogen phosphorylase
   Glycogen + phosphate -> D-Glucose 1-phosphate  (cytoplasm)
   Genes: FD48_RS09555

8. Isomaltose 6-alpha-D-glucanohydrolase, EC 3.2.1.10
   H2O + Isomaltose, Brachiose -> 2 D-glucose  (cytoplasm)
   Genes: FD48_RS03380 or FD48_RS03395 or FD48_RS03310

9. Maltodextrin glucosidase (maltoheptaose), EC 3.2.1.1
   H2O + maltoheptaose -> D-glucose + Maltohexaose  (cytoplasm)
   Genes: FD48_RS03380 or FD48_RS03395 or FD48_RS03310

10. Maltodextrin glucosidase (maltohexaose), EC 3.2.1.1
   H2O + Maltohexaose -> D-glucose + maltopentaose  (cytoplasm)
   Genes: FD48_RS03395 or FD48_RS03380 or FD48_RS03310

11. Maltodextrin glucosidase (maltopentaose), EC 3.2.1.1
   H2O + maltopentaose -> D-glucose + Maltotetraose  (cytoplasm)
   Genes: FD48_RS03380 or FD48_RS03395 or FD48_RS03310

12. Maltodextrin glucosidase (maltotetraose), EC 3.2.1.1
   H2O + Maltotetraose -> D-glucose + maltotriose  (cytoplasm)
   Genes: FD48_RS03310 or FD48_RS03380 or FD48_RS03395

13. Maltodextrin Glucosidase (Maltotriose), EC 3.2.1.20
   H2O + maltotriose -> D-glucose + Maltose  (cytoplasm)
   Genes: FD48_RS03310 or FD48_RS03380 or FD48_RS03395

14. Alpha-Glucosidase, EC 3.2.1.20
   H2O + Maltose -> 2 D-glucose  (cytoplasm)
   Genes: FD48_RS03380 or FD48_RS03395 or FD48_RS03310

15. maltose O-acetyltransferase, EC 2.3.1.79
   Acetyl-CoA + Maltose <-> Acetyl-maltose + CoA  (cytoplasm)
   Genes: FD48_RS07225

16. trehalose-6-phosphate hydrolase, EC 3.2.1.93
   H2O + alpha,alpha-Trehalose 6-phosphate -> D-Glucose 6-phosphate + D-glucose  (cytoplasm)
   Genes: FD48_RS03670

Genes: FD48_RS03395, FD48_RS03380, FD48_RS03310, FD48_RS09555, FD48_RS09560, FD48_RS07225, FD48_RS14370, FD48_RS14290, FD48_RS01590, FD48_RS12750, FD48_RS03345, FD48_RS03670, FD48_RS09535

Subsystem: Starch and sucrose metabolism